Cardiolipin Biosynthesis CL(15:0/16:0/19:0/i-21:0) (SMP0204747, PW206440)

Organism: Homo sapiens
Category: Metabolite Pathway / Metabolic

Summary
Cardiolipin (CL) is an important component of the inner mitochondrial membrane where it constitutes about 20% of the total lipid composition. It is essential for the optimal function of numerous enzymes that are involved in mitochondrial energy metabolism (Wikipedia). Cardiolipin biosynthesis occurs mainly in the mitochondria, but there also exists an alternative synthesis route for CDP-diacylglycerol that takes place in the endoplasmic reticulum. This second route may supplement this pathway. All membrane-localized enzymes are coloured dark green in the image. First, dihydroxyacetone phosphate (or glycerone phosphate) from glycolysis is used by the cytosolic enzyme glycerol-3-phosphate dehydrogenase [NAD(+)] to synthesize sn-glycerol 3-phosphate. Second, the mitochondrial outer membrane enzyme glycerol-3-phosphate acyltransferase esterifies an acyl-group to the sn-1 position of sn-glycerol 3-phosphate to form 1-acyl-sn-glycerol 3-phosphate (lysophosphatidic acid or LPA). Third, the enzyme 1-acyl-sn-glycerol-3-phosphate acyltransferase converts LPA into phosphatidic acid (PA or 1,2-diacyl-sn-glycerol 3-phosphate) by esterifying an acyl-group to the sn-2 position of the glycerol backbone. PA is then transferred to the inner mitochondrial membrane to continue cardiolipin synthesis. Fourth, magnesium-dependent phosphatidate cytidylyltransferase catalyzes the conversion of PA into CDP-diacylglycerol. Fifth, CDP-diacylglycerol--glycerol-3-phosphate 3-phosphatidyltransferase synthesizes phosphatidylglycerophosphate (PGP). Sixth, phosphatidylglycerophosphatase and protein-tyrosine phosphatase dephosphorylates PGP to form phosphatidylglycerol (PG). Last, cardiolipin synthase catalyzes the synthesis of cardiolipin by transferring a phosphatidyl group from a second CDP-diacylglycerol to PG. It requires a divalent metal cation cofactor.

References
PMID 16678169, PMID 21173190, PMID 22409430, PMID 18238778, PMID 24549054, PMID 7772607, PMID 14702039, PMID 17974005